Vitamin B6 metabolism in Gardnerella vaginalis
Subsystem of 2702.181 (emmamglass/bacterialvaginosis_interactions), a genome-scale metabolic model of Gardnerella vaginalis. It holds 5 reactions and 3 genes.
The model file names no subsystems; reactions are grouped by the subsystem or pathway that their identifiers have in BiGG, VMH, KEGG or MetaCyc, so a group may be only a fragment of its pathway.
Gene identifiers with a prefix, such as gva:HMPREF0424_1019, appear to be sequence matches in KEGG and can belong to other species.

- 4-(Phosphonooxy)-threonine + H2O → 4-Hydroxy-L-threonine + Phosphate in the cytosol. O-Phospho-4-hydroxy-L-threonine phospho-lyase (adding water) (EC 4.2.3.1), encoded by gva:HMPREF0424_1019.
- Pyridoxol + NADP ⇌ Pyridoxal + NADPH + H+ in the cytosol. PYRIDOXINE-4-DEHYDROGENASE-RXN (EC 1.1.1.65), encoded by gva:HMPREF0424_0214.
- ATP + Pyridoxal ⇌ ADP + Pyridoxal phosphate + H+ in the cytosol. ATP:pyridoxal 5'-phosphotransferase (EC 2.7.1.35), no gene assigned.
- NAD + 4-(Phosphonooxy)-threonine ⇌ 2-Amino-3-oxo-4-phosphonooxybutyrate + NADH + H+ in the cytosol. NAD-dependent threonine 4-phosphate dehydrogenase (EC 1.1.1.262), encoded by rhj:HZY79_12550.
- H+ + 2-Amino-3-oxo-4-phosphonooxybutyrate → 3-Amino-2-oxopropyl phosphate + CO2 in the cytosol. rxn05116, encoded by rhj:HZY79_12550.

Genes: gva:HMPREF0424_1019, gva:HMPREF0424_0214, rhj:HZY79_12550